AGORA2 Alloscardovia omnicolens 1036 GVAG 103 587 17548 30 31: Vitamin B12 metabolism
Organism: Alloscardovia omnicolens 1036 GVAG 103 587 17548 30 31
6 reactions.

1. Cobinamide adenyltransferase, EC 2.5.1.17
   ATP + Cobinamide + H+ <-> Adenosyl cobinamide + triphosphate(5-)  (cytosol)
   MetaNetX MNXR81868

2. Adenosyl cobinamide kinase, EC 2.7.1.156
   Adenosyl cobinamide + ATP -> Adenosyl cobinamide phosphate + ADP + H+  (cytosol)
   MetaNetX MNXR81559

3. Adenosyl cobinamide phosphate guanyltransferase, EC 2.7.1.156
   Adenosyl cobinamide phosphate + GTP + H+ -> Adenosine-GDP-cobinamide + Diphosphate  (cytosol)
   MetaNetX MNXR356

4. Adenosylcobalamin 5-phosphate synthase, EC 3.1.3.73
   Adenosine-GDP-cobinamide + N1-(alpha-D-ribosyl)-5,6-dimethylbenzimidazole -> Adenosylcobalamin + GMP + H+  (cytosol)
   MetaNetX MNXR81563

5. Oxygen Independent coproporphyrinogen-III oxidase, EC 1.3.99.22
   2 S-Adenosyl-L-methionine + Coproporphyrinogen III -> 2 CO2 + 2 5-Deoxyadenosine + 2 L-methionine + Protoporphyrinogen IX  (cytosol)
   MetaNetX MNXR1273

6. alpha-ribazole 5-phosphate phosphatase, EC 3.1.3.-
   N1-(5-Phospho-alpha-D-ribosyl)-5,6-dimethylbenzimidazole + H2O -> phosphate + N1-(alpha-D-ribosyl)-5,6-dimethylbenzimidazole  (cytosol)
   MetaNetX MNXR4671